Glutathione metabolism in Dielma fastidiosa (metagenomic species pangenome msp_1264c)
Subsystem of Gut microbiome atlas model msp_1264c, a genome-scale metabolic model of Dielma fastidiosa (metagenomic species pangenome msp_1264c). It holds 5 reactions.
The model file names no subsystems; reactions are grouped by the subsystem or pathway that their identifiers have in BiGG, VMH, KEGG or MetaCyc, so a group may be only a fragment of its pathway.

reaction | equation | compartment | EC | gene rule | PMID
glutathione hydralase (periplasmic) | H2O + GSH <-> L-Glutamate + Cys-Gly | cytosol | 2.3.2.2, 3.4.11.4 | - | -
membrane alanyl aminopeptidase | H2O + Cys-Gly <-> Glycine + L-Cysteine | cytosol | 3.4.11.2, 3.4.11.1, 3.4.11.23, 3.4.13.3 | - | -
(5-Glutamyl)-peptide:amino-acid 5-glutamyltransferase | GSH + L-Amino acid <-> Cys-Gly + (5-L-Glutamyl)-L-amino acid | cytosol | 2.3.2.2 | - | -
2'-deoxyribonucleoside-diphosphate:tryparedoxin-disulfide | H2O + 2'-Deoxyribonucleoside diphosphate + Tryparedoxin disulfide -> 2 H+ + Ribonucleoside diphosphate + Tryparedoxin | cytosol | 1.17.4.1 | - | -
2'-deoxyribonucleoside-diphosphate:trypanothione-disulfide | TSH + Ribonucleoside diphosphate -> H2O + TSST + 2'-Deoxyribonucleoside diphosphate | cytosol | 1.17.4.1 | - | -